# Cardiolipin Biosynthesis CL(12:0/16:0/i-19:0/21:0) (SMP0190835)

Organism: Homo sapiens
Category: Metabolite Pathway / Metabolic

## Summary
Cardiolipin (CL) is an important component of the inner mitochondrial membrane where it constitutes about 20% of the total lipid composition. It is essential for the optimal function of numerous enzymes that are involved in mitochondrial energy metabolism (Wikipedia). Cardiolipin biosynthesis occurs mainly in the mitochondria, but there also exists an alternative synthesis route for CDP-diacylglycerol that takes place in the endoplasmic reticulum. This second route may supplement this pathway. All membrane-localized enzymes are coloured dark green in the image. First, dihydroxyacetone phosphate (or glycerone phosphate) from glycolysis is used by the cytosolic enzyme glycerol-3-phosphate dehydrogenase [NAD(+)] to synthesize sn-glycerol 3-phosphate. Second, the mitochondrial outer membrane enzyme glycerol-3-phosphate acyltransferase esterifies an acyl-group to the sn-1 position of sn-glycerol 3-phosphate to form 1-acyl-sn-glycerol 3-phosphate (lysophosphatidic acid or LPA). Third, the enzyme 1-acyl-sn-glycerol-3-phosphate acyltransferase converts LPA into phosphatidic acid (PA or 1,2-diacyl-sn-glycerol 3-phosphate) by esterifying an acyl-group to the sn-2 position of the glycerol backbone. PA is then transferred to the inner mitochondrial membrane to continue cardiolipin synthesis. Fourth, magnesium-dependent phosphatidate cytidylyltransferase catalyzes the conversion of PA into CDP-diacylglycerol. Fifth, CDP-diacylglycerol--glycerol-3-phosphate 3-phosphatidyltransferase synthesizes phosphatidylglycerophosphate (PGP). Sixth, phosphatidylglycerophosphatase and protein-tyrosine phosphatase dephosphorylates PGP to form phosphatidylglycerol (PG). Last, cardiolipin synthase catalyzes the synthesis of cardiolipin by transferring a phosphatidyl group from a second CDP-diacylglycerol to PG. It requires a divalent metal cation cofactor.

## Proteins
Glycerol-3-phosphate dehydrogenase [NAD(+)], cytoplasmic (GPD1, P21695); 1-Acyl-sn-glycerol-3-phosphate acyltransferase epsilon (AGPAT5, Q9NUQ2); Phosphatidate cytidylyltransferase 2 (CDS2, O95674); CDP-diacylglycerol--glycerol-3-phosphate 3-phosphatidyltransferase, mitochondrial (PGS1, Q32NB8); Phosphatidylglycerophosphatase and protein-tyrosine phosphatase 1 (PTPMT1, Q8WUK0); Glycerol-3-phosphate acyltransferase

## Genes in the diagram
GPAM

## Metabolites
CDP-DG(12:0/16:0); Coenzyme A; Cytidine monophosphate; Cytidine triphosphate; Dihydroxyacetone phosphate; Glycerol 3-phosphate; Hydrogen Ion; Lauroyl-CoA; LysoPA(12:0/0:0); NAD; NADH; PA(12:0/16:0); PG(16:0/16:0); PGP(12:0/16:0); Phosphate; Pyrophosphate; Water

## Reactions among these elements
1. Dihydroxyacetone phosphate + NADH => Glycerol 3-phosphate + NAD; catalysed by Glycerol-3-phosphate dehydrogenase [NAD(+)], cytoplasmic (GPD1)
2. Lauroyl-CoA + Glycerol 3-phosphate => Coenzyme A + LysoPA(12:0/0:0); catalysed by Glycerol-3-phosphate acyltransferase (GPAM), glycerol-3-phosphate acyltransferase

## References
PMID 16678169, PMID 21173190, PMID 22409430, PMID 16460752, PMID 24549054, PMID 7772607, PMID 14702039, PMID 17974005